De Novo Triacylglycerol Biosynthesis TG(20:0/20:1(11Z)/20:3(8Z,11Z,14Z)) (SMP0067454, PW068464)

Organism: Mus musculus
Category: Metabolic

Summary
A triglyceride (TG, triacylglycerol, TAG, or triacylglyceride) is an ester derived from glycerol and three fatty acids. Triglycerides are the main constituents of body fat in humans and other animals, as well as vegetable fat. They are also present in the blood to enable the bidirectional transference of adipose fat and blood glucose from the liver, and are a major component of human skin oils (Wikipedia). De novo biosynthesis of triglycerides is also known as the phosphatidic acid pathway, and it is mainly associated with the liver and adipose tissue. All membrane-localized enzymes are coloured dark green in the image. First, dihydroxyacetone phosphate (or glycerone phosphate) from glycolysis is used by the cytosolic enzyme glycerol-3-phosphate dehydrogenase [NAD(+)] to synthesize sn-glycerol 3-phosphate. Second, the mitochondrial outer membrane enzyme glycerol-3-phosphate acyltransferase esterifies an acyl-group to the sn-1 position of sn-glycerol 3-phosphate to form 1-acyl-sn-glycerol 3-phosphate (lysophosphatidic acid or LPA). The next three steps are localized to the endoplasmic reticulum membrane. The enzyme 1-acyl-sn-glycerol-3-phosphate acyltransferase converts LPA into phosphatidic acid (1,2-diacyl-sn-glycerol 3-phosphate) by esterifying an acyl-group to the sn-2 position of the glycerol backbone. Next, magnesium-dependent phosphatidate phosphatase catalyzes the conversion of phosphatidic acid into diacylglycerol. Last, the enzyme diacylglycerol O-acyltransferase synthesizes triacylglycerol from diacylglycerol and a fatty acyl-CoA.

Steps
1. NADH + Dihydroxyacetone phosphate + Hydrogen Ion => NAD + Glycerol 3-phosphate; catalyst: Glycerol-3-phosphate dehydrogenase [NAD(+)], cytoplasmic (Gpd1)
2. Eicosanoyl-CoA + Glycerol 3-phosphate => Coenzyme A + LPA(20:0/0:0); catalyst: Glycerol-3-phosphate acyltransferase 1, mitochondrial (Gpam)
3. Transport: LPA(20:0/0:0) [Mitochondrial Outer Membrane] => LPA(20:0/0:0) [Endoplasmic Reticulum Membrane]
4. LPA(20:0/0:0) + Gondoyl-CoA => Coenzyme A + PA(20:0/20:1(11Z)); catalyst: 1-acyl-sn-glycerol-3-phosphate acyltransferase beta (Agpat2)
5. PA(20:0/20:1(11Z)) + Water => DG(20:0/20:1(11Z)/0:0) + Phosphate; catalyst: Phosphatidate phosphatase LPIN1 (Lpin1)
6. DG(20:0/20:1(11Z)/0:0) + Dihomo-gamma-Linolenoyl-CoA => Coenzyme A + TG(20:0/20:1(11Z)/20:3(8Z,11Z,14Z)); catalyst: Diacylglycerol O-acyltransferase 1 (Dgat1)

Linked pathways
Glycolysis via Dihydroxyacetone phosphate

Proteins
Diacylglycerol O-acyltransferase 1 (Dgat1, Q9Z2A7); Glycerol-3-phosphate acyltransferase 1, mitochondrial (Gpam, Q61586); Phosphatidate phosphatase LPIN1 (Lpin1, Q91ZP3); 1-acyl-sn-glycerol-3-phosphate acyltransferase beta (Agpat2, Q8K3K7); Glycerol-3-phosphate dehydrogenase [NAD(+)], cytoplasmic (Gpd1, P13707)

Metabolites
Coenzyme A; DG(20:0/20:1(11Z)/0:0); Dihomo-gamma-Linolenoyl-CoA; Dihydroxyacetone phosphate; Eicosanoyl-CoA; Glycerol 3-phosphate; Gondoyl-CoA; Hydrogen Ion; LPA(20:0/0:0); NAD; NADH; PA(20:0/20:1(11Z)); Phosphate; TG(20:0/20:1(11Z)/20:3(8Z,11Z,14Z)); Water